Glyoxylate and dicarboxylate metabolism - Campylobacter coli 76339
KEGG pathway ccol00630
Organism: Campylobacter coli 76339 (Prokaryotes > Bacteria > Campylobacterota > Campylobacter)
The steps and any description are KEGG's general ones. This genome's genes are matched to them by orthology.
Class: Metabolism > Carbohydrate metabolism

## Glyoxylate cycle (module M00012, partly present)
1) Acetyl-CoA + Oxaloacetate <=> Citrate. Citrate + CoA <=> Acetyl-CoA + H2O + Oxaloacetate (R00351, EC 2.3.3.1, 2.3.3.5). Catalysed by citrate synthase: BN865_03280c; 2-methylcitrate synthase: BN865_01470c.
2) Citrate <=> cis-Aconitate. Citrate <=> cis-Aconitate + H2O (R01325, EC 4.2.1.3). Catalysed by aconitate hydratase 2 / 2-methylisocitrate dehydratase: BN865_12880.
3) cis-Aconitate <=> Isocitrate. Isocitrate <=> cis-Aconitate + H2O (R01900, EC 4.2.1.3). Catalysed by aconitate hydratase 2 / 2-methylisocitrate dehydratase: BN865_12880.
4) Isocitrate => Glyoxylate. Reaction R00479. No gene is listed for this step.
5) Acetyl-CoA + Glyoxylate => (S)-Malate. Reaction R00472 or R00473 then R10612. No gene is listed for this step.
6) (S)-Malate <=> Oxaloacetate. (S)-Malate + NAD+ <=> Oxaloacetate + NADH + H+ (R00342, EC 1.1.1.37). Catalysed by malate dehydrogenase: BN865_15550c.

## Further reactions
2-Phosphoglycolate => Glycolate. 2-Phosphoglycolate + H2O <=> Glycolate + Orthophosphate (R01334, EC 3.1.3.18). Catalysed by phosphoglycolate phosphatase: BN865_06650, BN865_08990c.
Glycolate + Oxygen <=> Glyoxylate + Hydrogen peroxide (R00475, EC 1.1.3.15). Catalysed by glycolate dehydrogenase FAD-linked subunit: BN865_09190; glycolate dehydrogenase iron-sulfur subunit: BN865_11460.
Hydrogen peroxide => Oxygen. 2 Hydrogen peroxide <=> Oxygen + 2 H2O (R00009, EC 1.11.1.6). Catalysed by catalase: BN865_07510c.
Glycine => L-Serine. 5,10-Methylenetetrahydrofolate + Glycine + H2O <=> Tetrahydrofolate + L-Serine (R00945, EC 2.1.2.1). Catalysed by glycine hydroxymethyltransferase: BN865_00230c.
Formate <=> CO2. Formate + NAD+ <=> H+ + CO2 + NADH (R00519, EC 1.17.1.9). Catalysed by formate dehydrogenase major subunit: BN865_06310, BN865_06330; formate dehydrogenase iron-sulfur subunit: Formate dehydrogenase-O (BN865_06340); formate dehydrogenase subunit gamma: BN865_06350.
Glycolate => Glyoxylate. Glycolate + Acceptor <=> Glyoxylate + Reduced acceptor (R00476, EC 1.1.99.14). Catalysed by glycolate dehydrogenase FAD-linked subunit: BN865_09190; glycolate dehydrogenase iron-sulfur subunit: BN865_11460.
L-Glutamate => L-Glutamine. ATP + L-Glutamate + Ammonia <=> ADP + Orthophosphate + L-Glutamine (R00253, EC 6.3.1.2). Catalysed by glutamine synthetase: BN865_14080.
Acetate => Acetyl-CoA. ATP + Acetate + CoA <=> AMP + Diphosphate + Acetyl-CoA (R00235, EC 6.2.1.1). Catalysed by acetyl-CoA synthetase: BN865_06120.
N-Formylderivatives => Formate. 10-Formyltetrahydrofolate + H2O <=> Formate + Tetrahydrofolate (R00944, EC 3.5.1.10). Catalysed by formyltetrahydrofolate deformylase: BN865_13270c.
